Ether lipid metabolism in Bordetella pertussis (strain ATCC 9797 / DSM 5571 / NCTC 10739 / 18323)
Subsystem of Path2Models BMID000000142109, a genome-scale metabolic model of Bordetella pertussis (strain ATCC 9797 / DSM 5571 / NCTC 10739 / 18323). It holds 2 reactions and 1 gene.
The model assigns no subsystems; reactions are grouped by the KEGG pathway of their KEGG reaction, so a group may be only a fragment of its pathway. Arrows are two-way because the pipeline did not curate directions.

1. Plasmenylethanolamine ethanolamine phosphohydrolase (MNXR17265_i), EC 3.1.4.3
   H(+) + phosphoethanolamine + 1-O-(alk-1-enyl)-2-O-acylglycerol ⇌ 1-(alk-1-enyl)-2-acyl-sn-glycero-3-phosphoethanolamine + H2O  (intracellular)
   Genes: BN118_2262

2. R07384 (MNXR17268_i), EC 2.7.8.1
   H(+) + 1-(alk-1-enyl)-2-acyl-sn-glycero-3-phosphoethanolamine + CMP ⇌ 1-O-(alk-1-enyl)-2-O-acylglycerol + CDP-ethanolamine(1-)  (intracellular)
   Genes: BN118_2262